A KEGG organism pathway
Organism: Enterobacter cloacae subsp. cloacae ATCC 13047 (Prokaryotes > Bacteria > Enterobacteria > Enterobacter)
Projected from a reference pathway through KEGG orthologs, so not all of it need apply to this organism.

Reaction sequence 1
1) Choline => Betaine aldehyde. Choline + Acceptor <=> Betaine aldehyde + Reduced acceptor (R01025, EC 1.1.99.1). Catalysed by choline dehydrogenase: ECL_03123.
2) Betaine aldehyde => Betaine. Betaine aldehyde + NAD+ + H2O <=> Betaine + NADH + 2 H+ (R02565, EC 1.2.1.8). Catalysed by betaine-aldehyde dehydrogenase: ECL_03122. Alternatively: Betaine aldehyde + NADP+ + H2O <=> Betaine + NADPH + 2 H+ (R02566, EC 1.2.1.8). Catalysed by betaine-aldehyde dehydrogenase: ECL_03122.

Reaction sequence 2
1) L-Serine + L-Homocysteine => L-Cystathionine. L-Serine + L-Homocysteine <=> L-Cystathionine + H2O (R01290, EC 4.2.1.22). Catalysed by cystathionine beta-synthase: ECL_02360.
2) L-Cystathionine => L-Cysteine. L-Cystathionine + H2O <=> L-Cysteine + Ammonia + 2-Oxobutanoate (R01001, EC 4.4.1.1). Catalysed by cystathionine gamma-lyase: ECL_02361.

Reaction sequence 3 (genes listed for only part of it)
1) Tetrahydrofolate <=> 5,10-Methylenetetrahydrofolate. 5,10-Methylenetetrahydrofolate + Glycine + H2O <=> Tetrahydrofolate + L-Serine (R00945, EC 2.1.2.1). Catalysed by glycine hydroxymethyltransferase: ECL_03888.
2) 5,10-Methylenetetrahydrofolate <=> 5,10-Methenyltetrahydrofolate. 5,10-Methylenetetrahydrofolate + NADP+ <=> 5,10-Methenyltetrahydrofolate + NADPH (R01220, EC 1.5.1.5). Catalysed by methylenetetrahydrofolate dehydrogenase (NADP+) / methenyltetrahydrofolate cyclohydrolase: ECL_01277.
3) 5,10-Methenyltetrahydrofolate <=> 10-Formyltetrahydrofolate. 5,10-Methenyltetrahydrofolate + H2O <=> 10-Formyltetrahydrofolate + H+ (R01655, EC 3.5.4.9). Catalysed by methylenetetrahydrofolate dehydrogenase (NADP+) / methenyltetrahydrofolate cyclohydrolase: ECL_01277.
4) 10-Formyltetrahydrofolate <=> Tetrahydrofolate. Reaction R00943. No gene is listed for this step.

Further reactions
  L-Methionine => S-Adenosyl-L-methionine. Orthophosphate + Diphosphate + S-Adenosyl-L-methionine <=> ATP + L-Methionine + H2O (R00177, EC 2.5.1.6). Catalysed by S-adenosylmethionine synthetase: ECL_04271.
  5-Methyltetrahydrofolate <=> Tetrahydrofolate. 5-Methyltetrahydrofolate + L-Homocysteine <=> Tetrahydrofolate + L-Methionine (R00946, EC 2.1.1.13). Catalysed by 5-methyltetrahydrofolate--homocysteine methyltransferase: ECL_00270.
  Tetrahydrofolate <=> 5,10-Methylenetetrahydrofolate. [Protein]-S8-aminomethyldihydrolipoyllysine + Tetrahydrofolate <=> Dihydrolipoylprotein + 5,10-Methylenetetrahydrofolate + Ammonia (R04125, EC 2.1.2.10). Catalysed by glycine cleavage system T protein (aminomethyltransferase): ECL_04232.
  5,10-Methylenetetrahydrofolate <=> Dihydrofolate. dUMP + 5,10-Methylenetetrahydrofolate <=> Dihydrofolate + dTMP (R02101, EC 2.1.1.45). Catalysed by thymidylate synthase: ECL_04149.
  Dihydrofolate <=> Tetrahydrofolate. Tetrahydrofolate + NAD+ <=> Dihydrofolate + NADH + H+ (R00936, EC 1.5.1.3). Catalysed by dihydrofolate reductase: ECL_00846; dihydromonapterin reductase / dihydrofolate reductase: ECL_02267.
  Dihydrofolate <=> Tetrahydrofolate. Tetrahydrofolate + NADP+ <=> Dihydrofolate + NADPH + H+ (R00939, EC 1.5.1.3). Catalysed by dihydrofolate reductase: ECL_00846; dihydromonapterin reductase / dihydrofolate reductase: ECL_02267.
  5,10-Methylenetetrahydrofolate => 5-Methyltetrahydrofolate. 5-Methyltetrahydrofolate + NAD+ <=> 5,10-Methylenetetrahydrofolate + NADH + H+ (R07168, EC 1.5.1.54). Catalysed by methylenetetrahydrofolate reductase (NADH): ECL_05037.
  5,10-Methenyltetrahydrofolate => Folinic acid. Folinic acid <=> 5,10-Methenyltetrahydrofolate + H2O (R02300, EC 2.1.2.10). Catalysed by glycine cleavage system T protein (aminomethyltransferase): ECL_04232.
  Folinic acid => 5,10-Methenyltetrahydrofolate. ATP + Folinic acid + H+ <=> ADP + Orthophosphate + 5,10-Methenyltetrahydrofolate (R02301, EC 6.3.3.2). Catalysed by 5-formyltetrahydrofolate cyclo-ligase: ECL_04238.
  5,10-Methenyltetrahydrofolate => Tetrahydrofolate. 5'-Phosphoribosylglycinamide + 5,10-Methenyltetrahydrofolate + H2O <=> 5'-Phosphoribosyl-N-formylglycinamide + Tetrahydrofolate (R04326, EC 2.1.2.2). Catalysed by phosphoribosylglycinamide formyltransferase 1: ECL_03792.
  10-Formyltetrahydrofolate => Tetrahydrofolate. 10-Formyltetrahydrofolate + H2O <=> Formate + Tetrahydrofolate (R00944, EC 3.5.1.10). Catalysed by formyltetrahydrofolate deformylase: ECL_01628.
  10-Formyltetrahydrofolate <=> Tetrahydrofolate. 10-Formyltetrahydrofolate + 5'-Phosphoribosylglycinamide <=> Tetrahydrofolate + 5'-Phosphoribosyl-N-formylglycinamide (R04325, EC 2.1.2.2). Catalysed by phosphoribosylglycinamide formyltransferase 1: ECL_03792.
  10-Formyltetrahydrofolate <=> Tetrahydrofolate. 10-Formyltetrahydrofolate + 1-(5'-Phosphoribosyl)-5-amino-4-imidazolecarboxamide <=> Tetrahydrofolate + 1-(5'-Phosphoribosyl)-5-formamido-4-imidazolecarboxamide (R04560, EC 2.1.2.3). Catalysed by phosphoribosylaminoimidazolecarboxamide formyltransferase / IMP cyclohydrolase: ECL_00264.
  L-Homocysteine => L-Methionine. S-Methyl-L-methionine + L-Homocysteine <=> 2 L-Methionine (R11063, EC 2.1.1.10). Catalysed by homocysteine S-methyltransferase: ECL_01102.
  Folate => Tetrahydrofolate. Tetrahydrofolate + 2 NAD+ <=> Folate + 2 NADH + 2 H+ (R00937, EC 1.5.1.3). Catalysed by dihydrofolate reductase: ECL_00846.
  Folate => Tetrahydrofolate. Tetrahydrofolate + 2 NADP+ <=> Folate + 2 NADPH + 2 H+ (R00940, EC 1.5.1.3). Catalysed by dihydrofolate reductase: ECL_00846.
  Folate <=> Dihydrofolate. Dihydrofolate + NAD+ <=> Folate + NADH + H+ (R02235, EC 1.5.1.3). Catalysed by dihydrofolate reductase: ECL_00846.
  Folate <=> Dihydrofolate. Dihydrofolate + NADP+ <=> Folate + NADPH + H+ (R02236, EC 1.5.1.3). Catalysed by dihydrofolate reductase: ECL_00846.

Other genes on the map
  ECL_04230: glycine dehydrogenase [K00281; EC 1.4.4.2]
  lpd (ECL_00915): dihydrolipoamide dehydrogenase [K00382; EC 1.8.1.4]
  ECL_04231: glycine cleavage system protein H [K02437]

This pathway is One carbon pool by folate - Enterobacter cloacae subsp. cloacae ATCC 13047.
KEGG pathway enc00670
Class: Metabolism > Metabolism of cofactors and vitamins

Modules complete in this genome
  Tetrahydrofolate biosynthesis, GTP => THF (M00126)
  Cysteine biosynthesis, homocysteine + serine => cysteine (M00338)
  Betaine biosynthesis, choline => betaine (M00555)
  Glycine cleavage system (M00621)
